One subsystem of Parabacteroides_goldsteinii_strain_BFG_241 (FreilichLab/Supplementary_methanogenesis), a genome-scale metabolic model of Parabacteroides goldsteinii: 51 reactions and 40 genes.
The model file names no subsystems; reactions are grouped by the subsystem or pathway that their identifiers have in BiGG, VMH, KEGG or MetaCyc, so a group may be only a fragment of its pathway.

1. Deoxyinosine:orthophosphate ribosyltransferase, EC 2.4.2.1, 2.4.2.4
   Phosphate + H+ + Deoxyinosine ⇌ HYXN + deoxyribose-1-phosphate  (cytosol_0)
   Genes: fig_6666666_927559_peg_1297 or fig_6666666_927559_peg_75

2. Inosine ribohydrolase, EC 3.2.2.1, 3.2.2.2, 3.2.2.8
   H2O + Inosine ⇌ D-Ribose + HYXN  (cytosol_0)
   Genes: fig_6666666_927559_peg_4152 or fig_6666666_927559_peg_4145 or fig_6666666_927559_peg_2472

3. Adenosine ribohydrolase, EC 3.2.2.1, 3.2.2.7, 3.2.2.8
   H2O + Adenosine ⇌ D-Ribose + Adenine  (cytosol_0)
   Genes: fig_6666666_927559_peg_4152 or fig_6666666_927559_peg_4286 or fig_6666666_927559_peg_2472 or fig_6666666_927559_peg_4145

4. Xanthosine ribohydrolase, EC 3.2.2.1, 3.2.2.8
   H2O + Xanthosine ⇌ D-Ribose + XAN  (cytosol_0)
   Genes: fig_6666666_927559_peg_4152 or fig_6666666_927559_peg_2472 or fig_6666666_927559_peg_4145

5. Guanosine ribohydrolase, EC 3.2.2.1, 3.2.2.8
   H2O + Guanosine ⇌ D-Ribose + Guanine  (cytosol_0)
   Genes: fig_6666666_927559_peg_4152 or fig_6666666_927559_peg_4145 or fig_6666666_927559_peg_2472

6. Guanine aminohydrolase, EC 3.5.4.3
   H+ + H2O + Guanine → XAN + NH3  (cytosol_0)
   Genes: fig_6666666_927559_peg_1914

7. XMP:pyrophosphate phosphoribosyltransferase, EC 2.4.2.22, 2.4.2.8
   PRPP + XAN → XMP + PPi  (cytosol_0)
   Genes: fig_6666666_927559_peg_516 or fig_6666666_927559_peg_3004

8. Xanthosine-5'-phosphate:L-glutamine amido-ligase (AMP-forming), EC 6.3.5.2
   H2O + XMP + ATP + L-Glutamine → GMP + AMP + H+ + L-Glutamate + PPi  (cytosol_0)

9. ATP GMP phosphotransferase, EC 2.7.4.8
   GMP + ATP ⇌ ADP + GDP  (cytosol_0)
   Genes: fig_6666666_927559_peg_646

10. IMP:NAD+ oxidoreductase, EC 1.1.1.205
   IMP + H2O + NAD ⇌ H+ + XMP + NADH  (cytosol_0)
   Genes: fig_6666666_927559_peg_5640 or fig_6666666_927559_peg_2909

11. Xanthosine:orthophosphate ribosyltransferase, EC 2.4.2.-, 2.4.2.1
   Phosphate + H+ + Xanthosine ⇌ XAN + Ribose 1-phosphate  (cytosol_0)
   Genes: fig_6666666_927559_peg_1297 or fig_6666666_927559_peg_75

12. Adenosine phosphate alpha D ribosyltransferase, EC 2.4.2.1
   Phosphate + H+ + Adenosine ⇌ Adenine + Ribose 1-phosphate  (cytosol_0)
   Genes: fig_6666666_927559_peg_1297 or fig_6666666_927559_peg_75

13. Deoxyadenosine:orthophosphate ribosyltransferase, EC 2.4.2.1
   Phosphate + Deoxyadenosine + H+ ⇌ Adenine + deoxyribose-1-phosphate  (cytosol_0)
   Genes: fig_6666666_927559_peg_1297 or fig_6666666_927559_peg_75

14. AMP phosphoribohydrolase, EC 3.2.2.4
   AMP + H2O ⇌ Adenine + ribose-5-phosphate  (cytosol_0)
   Genes: fig_6666666_927559_peg_1892

15. Deoxyguanosine:orthophosphate ribosyltransferase, EC 2.4.2.1, 2.4.2.4
   Phosphate + H+ + Deoxyguanosine ⇌ Guanine + deoxyribose-1-phosphate  (cytosol_0)
   Genes: fig_6666666_927559_peg_1297 or fig_6666666_927559_peg_75

16. GMP diphosphate 5 phospho alpha D ribosyltransferase, EC 2.4.2.22, 2.4.2.7, 2.4.2.8
   PRPP + Guanine → GMP + PPi  (cytosol_0)
   Genes: fig_6666666_927559_peg_3004

17. guanosine phosphate alpha D ribosyltransferase, EC 2.4.2.1, 2.4.2.15
   Phosphate + H+ + Guanosine ⇌ Ribose 1-phosphate + Guanine  (cytosol_0)
   Genes: fig_6666666_927559_peg_1297 or fig_6666666_927559_peg_75

18. inosine phosphate alpha D ribosyltransferase, EC 2.4.2.1, 2.4.2.15
   Phosphate + H+ + Inosine ⇌ Ribose 1-phosphate + HYXN  (cytosol_0)
   Genes: fig_6666666_927559_peg_1297 or fig_6666666_927559_peg_75

19. IMP diphosphate phospho D ribosyltransferase, EC 2.4.2.8
   PRPP + HYXN → IMP + PPi  (cytosol_0)
   Genes: fig_6666666_927559_peg_3004

20. IMP 1,2-hydrolase (decyclizing), EC 2.1.2.3, 3.5.4.10
   IMP + H2O ⇌ FAICAR  (cytosol_0)
   Genes: fig_6666666_927559_peg_5099 and fig_6666666_927559_peg_2988

21. 10 Formyltetrahydrofolate 5 phosphoribosyl 5 amino 4 imidazolecarboxamide formyltransferase, EC 2.1.2.3
   10-Formyltetrahydrofolate + AICAR ⇌ FAICAR + Tetrahydrofolate  (cytosol_0)
   Genes: fig_6666666_927559_peg_5099 and fig_6666666_927559_peg_2988

22. 10 Formyltetrahydrofolate 5 phosphoribosylglycinamide formyltransferase, EC 2.1.2.2
   10-Formyltetrahydrofolate + GAR ⇌ Tetrahydrofolate + H+ + N-Formyl-GAR  (cytosol_0)
   Genes: fig_6666666_927559_peg_4357

23. 5 Phosphoribosylformylglycinamide L glutamine amido ligase ADP forming, EC 6.3.5.3
   H2O + N-Formyl-GAR + ATP + L-Glutamine → Phosphate + H+ + L-Glutamate + 5'-Phosphoribosylformylglycinamidine + ADP  (cytosol_0)
   Genes: fig_6666666_927559_peg_5380

24. 2 Formamido N1 5 phosphoribosylacetamidine cyclo ligase ADP forming, EC 6.3.3.1
   5'-Phosphoribosylformylglycinamidine + ATP ⇌ Phosphate + H+ + ADP + AIR  (cytosol_0)
   Genes: fig_6666666_927559_peg_90

25. Reaction Added from: gene association: original name:1-(5-phospho-D-ribosyl)-5-amino-4-imidazolecarboxylate carboxy-lyase added from:Bacteroides_SEED_model, EC 4.1.1.21
   H+ + 5'-Phosphoribosyl-4-carboxy-5-aminoimidazole ⇌ CO2 + AIR  (cytosol_0)

26. IMP:L-aspartate ligase (GDP-forming), EC 6.3.4.4
   IMP + GTP + L-Aspartate → Phosphate + 2 H+ + GDP + Adenylosuccinate  (cytosol_0)
   Genes: fig_6666666_927559_peg_3374

27. N6 1 2 dicarboxyethylAMP AMP lyase fumarate forming, EC 4.3.2.2
   Adenylosuccinate ⇌ AMP + Fumarate  (cytosol_0)
   Genes: fig_6666666_927559_peg_3542

28. 1 5 Phosphoribosyl 5 amino 4 N succinocarboxamide imidazole AMP lyase, EC 4.3.2.2
   SAICAR ⇌ AICAR + Fumarate  (cytosol_0)
   Genes: fig_6666666_927559_peg_3542

29. 2 Deoxyguanosine 5 triphosphate oxydized thioredoxin 2 oxidoreductase, EC 1.17.4.2
   GTP + trdrd → H2O + trdox + dGTP  (cytosol_0)
   Genes: fig_6666666_927559_peg_4010

30. ATP dGDP phosphotransferase, EC 2.7.4.6
   dGDP + ATP ⇌ ADP + dGTP  (cytosol_0)
   Genes: fig_6666666_927559_peg_679

31. 1 5 Phosphoribosyl 5 amino 4 carboxyimidazole L aspartate ligase ADP forming, EC 6.3.2.6
   5'-Phosphoribosyl-4-carboxy-5-aminoimidazole + ATP + L-Aspartate → SAICAR + Phosphate + 2 H+ + ADP  (cytosol_0)
   Genes: fig_6666666_927559_peg_90 or fig_6666666_927559_peg_368

32. 2 Deoxyadenosine 5 triphosphate oxydized thioredoxin 2 oxidoreductase, EC 1.17.4.2
   ATP + trdrd → H2O + dATP + trdox  (cytosol_0)
   Genes: fig_6666666_927559_peg_4010

33. ATP dADP phosphotransferase, EC 2.7.4.6
   dADP + ATP ⇌ dATP + ADP  (cytosol_0)
   Genes: fig_6666666_927559_peg_679

34. ATP IDP phosphotransferase, EC 2.7.4.6
   IDP + ATP ⇌ ITP + ADP  (cytosol_0)
   Genes: fig_6666666_927559_peg_679

35. 5-Hydroxyisourate amidohydrolase, EC 3.5.2.17
   H2O + 5-Hydroxyisourate → H+ + 5-Hydroxy-2-oxo-4-ureido-2,5-dihydro-1H-imidazole-5-carboxylate  (cytosol_0)
   Genes: fig_6666666_927559_peg_2195

36. rxn04457
   H+ + 5-Hydroxy-2-oxo-4-ureido-2,5-dihydro-1H-imidazole-5-carboxylate → (R)-Allantoin + CO2  (cytosol_0)

37. ATP:sulfate adenylyltransferase, EC 2.7.7.4
   H+ + Sulfate + ATP ⇌ APS + PPi  (cytosol_0)
   Genes: fig_6666666_927559_peg_1974 or fig_6666666_927559_peg_1975

38. ATP:adenylylsulfate 3'-phosphotransferase, EC 2.7.1.25
   APS + ATP ⇌ ADP + 3-phosphoadenylylsulfate  (cytosol_0)
   Genes: fig_6666666_927559_peg_1976

39. ATP:(d)GMP phosphotransferase, EC 2.7.4.12, 2.7.4.8
   dGMP + ATP ⇌ dGDP + ADP  (cytosol_0)
   Genes: fig_6666666_927559_peg_646

40. guanosine 3 5 bisdiphosphate 3 diphosphohydrolase, EC 3.1.7.2
   Guanosine 3',5'-bis(diphosphate) + H2O → GDP + PPi  (cytosol_0)
   Genes: fig_6666666_927559_peg_5289

41. rxn03323, EC 3.5.3.-
   2 H+ + H2O + 5-Ureido-4-imidazole carboxylate ⇌ 5-Amino-4-imidazole carboxylate + CO2 + NH3  (cytosol_0)
   Genes: fig_6666666_927559_peg_2584 or fig_6666666_927559_peg_4987 or fig_6666666_927559_peg_4986

42. Ureidoglycine aminohydrolase, EC 3.5.3.-, 3.5.3.26
   Ureidoglycine + H2O ⇌ Ureidoglycolate + NH3  (cytosol_0)
   Genes: fig_6666666_927559_peg_2584 or fig_6666666_927559_peg_4987 or fig_6666666_927559_peg_4986

43. ATP:AMP phosphotransferase, EC 2.7.4.3
   AMP + ATP ⇌ 2 ADP  (cytosol_0)
   Genes: fig_6666666_927559_peg_3003

44. ATP:adenosine 5'-phosphotransferase, EC 2.7.1.20, 2.7.1.74
   ATP + Adenosine ⇌ AMP + ADP  (cytosol_0)
   Genes: fig_6666666_927559_peg_2975

45. ATP diphosphate lyase cyclizing 3 5 cyclic AMP forming, EC 4.6.1.1
   ATP → cAMP + PPi  (cytosol_0)
   Genes: fig_6666666_927559_peg_2262

46. ATP dAMP phosphotransferase, EC 2.7.4.11, 2.7.4.3
   ATP + dAMP ⇌ dADP + ADP  (cytosol_0)
   Genes: fig_6666666_927559_peg_3003

47. ATP GDP phosphotransferase, EC 2.7.4.6
   ATP + GDP ⇌ GTP + ADP  (cytosol_0)
   Genes: fig_6666666_927559_peg_679

48. ATP GTP 3 diphosphotransferase, EC 2.7.6.5
   GTP + ATP ⇌ AMP + Guanosine 5'-triphosphate,3'-diphosphate  (cytosol_0)
   Genes: fig_6666666_927559_peg_5289 or fig_6666666_927559_peg_3254

49. 5 phosphoribosylamine diphosphate phospho alpha D ribosyltransferase glutamate amidating, EC 2.4.2.14
   PRPP + H2O + L-Glutamine → 5-Phosphoribosylamine + L-Glutamate + PPi  (cytosol_0)
   Genes: fig_6666666_927559_peg_1009 or fig_6666666_927559_peg_2541 or fig_6666666_927559_peg_742

50. 5-Phospho-D-ribosylamine:glycine ligase (ADP-forming), EC 6.3.4.13
   Glycine + 5-Phosphoribosylamine + ATP → Phosphate + H+ + ADP + GAR  (cytosol_0)
   Genes: fig_6666666_927559_peg_4731

51. Urea amidohydrolase, EC 3.5.1.5
   2 H+ + H2O + Urea → CO2 + 2 NH3  (cytosol_0)
   Genes: fig_6666666_927559_peg_2583

Genes: fig_6666666_927559_peg_5099, fig_6666666_927559_peg_2988, fig_6666666_927559_peg_1297, fig_6666666_927559_peg_75, fig_6666666_927559_peg_4152, fig_6666666_927559_peg_4145, fig_6666666_927559_peg_2472, fig_6666666_927559_peg_4010, fig_6666666_927559_peg_90, fig_6666666_927559_peg_368, fig_6666666_927559_peg_679, fig_6666666_927559_peg_4731, fig_6666666_927559_peg_2195, fig_6666666_927559_peg_1976, fig_6666666_927559_peg_1974, fig_6666666_927559_peg_1975, fig_6666666_927559_peg_646, fig_6666666_927559_peg_516, fig_6666666_927559_peg_3004, fig_6666666_927559_peg_3374, fig_6666666_927559_peg_4357, fig_6666666_927559_peg_1914, fig_6666666_927559_peg_5289, fig_6666666_927559_peg_2584, fig_6666666_927559_peg_4987, fig_6666666_927559_peg_4986, fig_6666666_927559_peg_3542, fig_6666666_927559_peg_3003, fig_6666666_927559_peg_4286, fig_6666666_927559_peg_2975, fig_6666666_927559_peg_5640, fig_6666666_927559_peg_2909, fig_6666666_927559_peg_2262, fig_6666666_927559_peg_1892, fig_6666666_927559_peg_3254, fig_6666666_927559_peg_1009, fig_6666666_927559_peg_2541, fig_6666666_927559_peg_742, fig_6666666_927559_peg_5380, fig_6666666_927559_peg_2583

Subsystem: Purine metabolism